A KEGG organism pathway
Organism: Halomonas sp. BDJS001 (Prokaryotes > Bacteria > other Gammaproteobacteria > Halomonas)
Projected from a reference pathway through KEGG orthologs, so not all of it need apply to this organism.

Reactions
* Trinitrotoluene => 4-Hydroxylamino-2,6-dinitrotoluene. Trinitrotoluene + 2 NADPH + 2 H+ <=> 4-Hydroxylamino-2,6-dinitrotoluene + 2 NADP+ + H2O (R08014, EC 1.-.-.-). Catalysed by N-ethylmaleimide reductase: OM794_19550.
* Trinitrotoluene => 4-Hydroxylamino-2,6-dinitrotoluene. Trinitrotoluene + 2 NADH + 2 H+ <=> 4-Hydroxylamino-2,6-dinitrotoluene + 2 NAD+ + H2O (R08017, EC 1.-.-.-). Catalysed by N-ethylmaleimide reductase: OM794_19550.
* Trinitrotoluene => 2-Hydroxylamino-4,6-dinitrotoluene. Trinitrotoluene + 2 NADH + 2 H+ <=> 2-Hydroxylamino-4,6-dinitrotoluene + 2 NAD+ + H2O (R08042, EC 1.-.-.-). Catalysed by N-ethylmaleimide reductase: OM794_19550.

Name of this pathway: Nitrotoluene degradation - Halomonas sp. BDJS001
KEGG pathway habd00633
Class: Metabolism > Xenobiotics biodegradation and metabolism
